One subsystem of RAW264_7_without metabolites (mabouelkheirdepauw/modelwithoutmetabolites), a genome-scale metabolic model of Mus musculus: 6 reactions and 5 genes.

- L-Cysteine + O2 -> 3-Sulfino-L-alanine + 2 H+ in the cytoplasm. Cysteine oxidase (EC 1.13.11.20), encoded by Cdo1.
- 3-Sulfino-L-alanine + H+ -> CO2 + Hypotaurine in the cytoplasm. 3-Sulfino-L-alanine carboxy-lyase (EC 4.1.1.29), encoded by (Csad) or (Gad1) or (Gad2) or (Gad1).
- 2 H+ + 2 Hypotaurine + O2 -> 2 Taurine in the cytoplasm. Hypotaurine oxidase, no gene assigned.
- Sodium [cytoplasm] + Taurine [cytoplasm] <-> Sodium [peroxisome] + Taurine [peroxisome]. Taurine transport (sodium symport) (cytosol to peroxisome), encoded by Slc6a6.
- 2 3-Sulfino-L-alanine + 2 H+ + O2 -> 2 L-Cysteate in the cytoplasm. Cysteinesulfinic acid oxidase, no gene assigned.
- L-Cysteate + H+ -> CO2 + Taurine in the cytoplasm. 3-Sulfoalanine carboxy-lyase (EC 4.1.1.15, 4.1.1.29), encoded by (Csad) or (Gad1) or (Gad2) or (Gad1).

Subsystem: Taurine and hypotaurine metabolism